Generic genome-scale metabolic model of Homo sapiens (saracardoso/Metabolic_Models): Phenylalanine, tyrosine and tryptophan biosynthesis
Organism: Homo sapiens
161 reactions and 213 genes.

1. HMR_3743, EC 2.3.1.13
   CoA + H+ + N-arachidonoylglycine <=> arachidonyl-CoA + glycine  (mitochondria)
   Genes: GLYAT or GLYATL2 or GLYATL1
   Evidence: PMID 10903396, 10079066

2. HMR_3940, EC 1.14.16.1
   O2 + phenylalanine + tetrahydrobiopterin => dihydrobiopterin + H2O + tyrosine  (cytosol)
   Genes: PAH
   Evidence: PMID 3298976, 4074362

3. L-Tyrosine, Tetrahydrobiopterin:Oxygen Oxidoreductase (3-Hydroxylating), EC 1.14.16.2
   O2 + tetrahydrobiopterin + tyrosine => dihydrobiopterin + H2O + L-dopa  (cytosol)
   Genes: TH

4. HMR_6730, EC 2.1.1.6
   L-dopa + SAM => 3-O-methyldopa + H+ + SAH  (cytosol)
   Genes: COMT or LRRC51 or TOMT
   Evidence: PMID 12075857

5. HMR_6731, EC 4.1.1.28
   H+ + L-dopa => CO2 + dopamine  (cytosol)
   Genes: DDC

6. HMR_6734
   H2O + salsolinol <=> acetaldehyde + dopamine  (cytosol)
   Evidence: PMID 8891913, 10556560, 8891913, 10556560, 8891913, 10556560

7. HMR_6765
   3-methoxytyramine + acetaldehyde <=> H2O + N-methylsalsolinol  (cytosol)
   Evidence: PMID 8891913, 10556560, 8891913, 8891913, 10556560, 10556560

8. HMR_6738
   H2O + salsolinol-1-carboxylate <=> dopamine + pyruvate  (cytosol)
   Evidence: PMID 10556560, 10556560, 8891914, 8891914, 8891914, 10556560

9. HMR_6741, EC 1.14.17.1
   ascorbate + dopamine + O2 => dehydroascorbic acid + H2O + noradrenaline  (cytosol)
   Genes: DBH

10. HMR_6742
   4,6,7-trihydroxy-1,2,3,4-tetrahydroisoquinoline + H2O <=> formaldehyde + noradrenaline  (cytosol)
   Evidence: PMID 8891913

11. HMR_6712
   1,2,3,4-tetrahydro-beta-carboline + H2O <=> formaldehyde + tryptamine  (cytosol)
   Evidence: PMID 8891913

12. HMR_6744
   H+ + H2O + N-methyl-4,6,7-trihydroxy-1,2,3,4-tetrahydroisoquinoline <=> adrenaline + formaldehyde  (cytosol)
   Evidence: PMID 8891913

13. HMR_6745, EC 1.4.3.4
   adrenaline + H2O + O2 => 3,4-dihydroxymandelaldehyde + H2O2 + methylamine  (cytosol)
   Genes: MAOB or MAOA

14. HMR_6753, EC 1.2.1.5
   3,4-dihydroxymandelaldehyde + H2O + NAD+ => 3,4-dihydroxymandelate + 2 H+ + NADH  (cytosol)
   Genes: ALDH3B1 or ALDH3A1 or ALDH3B2 or ALDH1A3
   Evidence: PMID 10424772, 11958479, 3466164

15. Catechol O-Methyltransferase, EC 2.1.1.6
   3,4-dihydroxymandelate + SAM <=> H+ + SAH + vanillylmandelate  (cytosol)
   Genes: COMT or LRRC51 or TOMT

16. HMR_6754, EC 1.2.1.5
   3,4-dihydroxymandelaldehyde + H2O + NADP+ => 3,4-dihydroxymandelate + 2 H+ + NADPH  (cytosol)
   Genes: ALDH3B1 or ALDH3A1 or ALDH3B2 or ALDH1A3
   Evidence: PMID 11790142, 12604221

17. HMR_6756, EC 1.1.1.1
   3,4-dihydroxymandelaldehyde + H+ + NADH <=> 3,4-dihydroxyphenylethyleneglycol + NAD+  (cytosol)
   Genes: ADHFE1 or ADH6 or ADH1A or ADH7 or ADH1B or ADH5 or ADH4 or ADH1C

18. HMR_6757, EC 2.1.1.6
   3,4-dihydroxyphenylethyleneglycol + SAM => 3-methoxy-4-hydroxyphenylethyleneglycol + H+ + SAH  (cytosol)
   Genes: COMT or LRRC51 or TOMT

19. HMR_6746, EC 2.1.1.6
   adrenaline + SAM => H+ + L-metanephrine + SAH  (cytosol)
   Genes: COMT or LRRC51 or TOMT

20. L-Metanephrine:Oxygen Oxidoreductase (Deaminating) (Flavin-Containing), EC 1.4.3.4
   H2O + L-metanephrine + O2 => 3-methoxy-4-hydroxyphenylglycolaldehyde + H2O2 + methylamine  (cytosol)
   Genes: MAOB or MAOA

21. HMR_6748, EC 1.2.1.5
   3-methoxy-4-hydroxyphenylglycolaldehyde + H2O + NAD+ => 2 H+ + NADH + vanillylmandelate  (cytosol)
   Genes: ALDH3B1 or ALDH3A1 or ALDH3B2 or ALDH1A3
   Evidence: PMID 17379813, 18621017

22. HMR_6749, EC 1.2.1.5
   3-methoxy-4-hydroxyphenylglycolaldehyde + H2O + NADP+ => 2 H+ + NADPH + vanillylmandelate  (cytosol)
   Genes: ALDH3B1 or ALDH3A1 or ALDH3B2 or ALDH1A3
   Evidence: PMID 17379813, 18621017

23. HMR_6818
   adrenaline + O2 => adrenochrome + H+ + 2 H2O  (cytosol)

24. HMR_6819, EC 1.6.5.5
   adrenochrome-O-semiquinone + H+ + NADP+ <=> adrenochrome + NADPH  (cytosol)
   Genes: CRYZ
   Evidence: PMID 9164836

25. HMR_6820, EC 2.5.1.18
   5-S-glutathionyl-adrenochrome hydroquinone <=> adrenochrome + GSH  (cytosol)
   Genes: MGST1 or GSTO2 or GSTP1 or MGST2 or GSTT2 or GSTZ1 or GSTT2B or GSTM1 or GSTM5 or GSTM3 or MGST3 or GSTO1 or HPGDS or GSTM4 or GSTA4 or GSTA3 or GSTA5 or GSTK1 or GSTM2 or GSTA1 or GSTA2
   Evidence: PMID 9164836, 9038184

26. HMR_6723, EC 2.5.1.18
   3-hydroxykynurenine-O-beta-D-glucoside + GSH <=> glutathionyl-3-hydroxykynurenine glucoside + H2O  (cytosol)
   Genes: MGST1 or GSTO2 or GSTP1 or MGST2 or GSTT2 or GSTZ1 or GSTT2B or GSTM1 or GSTM5 or GSTM3 or MGST3 or GSTO1 or HPGDS or GSTM4 or GSTA4 or GSTA3 or GSTA5 or GSTK1 or GSTM2 or GSTA1 or GSTA2
   Evidence: PMID 10409626

27. HMR_6811, EC 2.5.1.18
   5-S-glutathionyl-dopamine <=> dopamine-O-quinone + GSH  (cytosol)
   Genes: MGST1 or GSTO2 or GSTP1 or MGST2 or GSTT2 or GSTZ1 or GSTT2B or GSTM1 or GSTM5 or GSTM3 or MGST3 or GSTO1 or HPGDS or GSTM4 or GSTA4 or GSTA3 or GSTA5 or GSTK1 or GSTM2 or GSTA1 or GSTA2
   Evidence: PMID 9164836, 10903891

28. HMR_6813, EC 1.11.1.7, 1.11.1.8, 1.11.2.2
   dopamine-O-quinone + H2O2 => dopaminochrome + H+ + 2 H2O  (cytosol)
   Genes: MPO or TPO or PRDX6 or EPX or LPO

29. HMR_6814, EC 1.6.5.5
   aminochrome-O-semiquinone + NADP+ <=> dopaminochrome + NADPH  (cytosol)
   Genes: CRYZ

30. HMR_6815, EC 2.5.1.18
   5-S-glutathionyl-aminochrome reduced <=> dopaminochrome + GSH  (cytosol)
   Genes: MGST1 or GSTO2 or GSTP1 or MGST2 or GSTT2 or GSTZ1 or GSTT2B or GSTM1 or GSTM5 or GSTM3 or MGST3 or GSTO1 or HPGDS or GSTM4 or GSTA4 or GSTA3 or GSTA5 or GSTK1 or GSTM2 or GSTA1 or GSTA2
   Evidence: PMID 9503014, 8307579, 9480897, 9480897, 2034681, 2345169, 2345169, 8276420, 8473333, 1885604, 7587384, 8617495, 7789971, 9396740, 9417084, 8703034, 9278457, 10783391, 12618591, 12618591, 12042665, 12720545, 14742434

31. HMR_6817, EC 1.6.5.5
   dopaminochrome + H+ + NADPH <=> leukoaminochrome + NADP+  (cytosol)
   Genes: CRYZ
   Evidence: PMID 9164836

32. HMR_6824, EC 2.5.1.18
   5-S-glutathionyl-noradrenochrome hydroquinone <=> GSH + noradrenochrome  (cytosol)
   Genes: MGST1 or GSTO2 or GSTP1 or MGST2 or GSTT2 or GSTZ1 or GSTT2B or GSTM1 or GSTM5 or GSTM3 or MGST3 or GSTO1 or HPGDS or GSTM4 or GSTA4 or GSTA3 or GSTA5 or GSTK1 or GSTM2 or GSTA1 or GSTA2
   Evidence: PMID 9038184, 9164836

33. HMR_6883, EC 2.5.1.18
   5-S-glutathionyl-L-dopa <=> GSH + L-dopaquinone  (cytosol)
   Genes: MGST1 or GSTO2 or GSTP1 or MGST2 or GSTT2 or GSTZ1 or GSTT2B or GSTM1 or GSTM5 or GSTM3 or MGST3 or GSTO1 or HPGDS or GSTM4 or GSTA4 or GSTA3 or GSTA5 or GSTK1 or GSTM2 or GSTA1 or GSTA2
   Evidence: PMID 10903891, 10903891, 10903891, 10903891

34. HMR_6886, EC 2.5.1.18
   5-S-glutathionyl-dopachrome hydroquinone <=> GSH + L-dopachrome  (cytosol)
   Genes: MGST1 or GSTO2 or GSTP1 or MGST2 or GSTT2 or GSTZ1 or GSTT2B or GSTM1 or GSTM5 or GSTM3 or MGST3 or GSTO1 or HPGDS or GSTM4 or GSTA4 or GSTA3 or GSTA5 or GSTK1 or GSTM2 or GSTA1 or GSTA2
   Evidence: PMID 10903891

35. HMR 6876
   2-carboxy-2,3-dihydro-5,6-dihydroxyindole + L-dopaquinone <=> L-dopa + L-dopachrome  (cytosol)
   Evidence: PMID 11744399

36. HMR_6878
   5-(S-L-cysteinyl)-dopaquinone + L-dopa <=> 5-S-cysteinyldopa + L-dopaquinone  (cytosol)
   Evidence: PMID 10903891, 10903891, 10903891

37. HMR_6877
   5-S-cysteinyldopa <=> cysteine + L-dopaquinone  (cytosol)
   Evidence: PMID 8931873, 8819121, 8819121, 8931873, 8819121, 8931873

38. HMR_6875
   2-carboxy-2,3-dihydro-5,6-dihydroxyindole + H+ <=> L-dopaquinone  (cytosol)
   Evidence: PMID 11744399

39. HMR_6880
   1,4-benzothiazine-O-quinonimine + 5-S-cysteinyldopa <=> 3,4-dihydro-1,4-benzothiazine-3-carboxylate + 5-(S-L-cysteinyl)-dopaquinone  (cytosol)
   Evidence: PMID 10490271, 10806337

40. HMR_6881
   3,4-dihydro-1,4-benzothiazine-3-carboxylate => benzothiazine + CO2 + H+  (cytosol)
   Evidence: PMID 10806337, 10490271

41. HMR_6882
   3,5-dihydroxy-3,4-dihydro-1,4-benzothiazine <=> benzothiazine + H2O  (cytosol)
   Evidence: PMID 10806337, 10490271

42. HMR_6879
   1,4-benzothiazine-O-quinonimine + H+ + H2O <=> 5-(S-L-cysteinyl)-dopaquinone  (cytosol)
   Evidence: PMID 10490271, 10806337

43. HMR_6885, EC 1.6.5.5
   L-dopachrome + NADPH <=> dopachrome-O-semiquinone + H+ + NADP+  (cytosol)
   Genes: CRYZ
   Evidence: PMID 12582999, 10903891, 10903891, 12582999, 10903891, 12582999, 10903891, 12582999

44. HMR_6888, EC 5.3.3.12
   L-dopachrome => 5,6-dihydroxyindole-2-carboxylate  (cytosol)
   Genes: DCT

45. HMR_6889, EC 1.1.3.-, 1.14.18.1
   5,6-dihydroxyindole-2-carboxylate + O2 => 5,6-indolequinone-2-carboxylate + H2O2  (cytosol)
   Genes: TYR or TYRP1
   Evidence: PMID 11171088, 11171088

46. HMR_6823, EC 1.6.5.5
   H+ + NADP+ + noradrenochrome-O-semiquinone <=> NADPH + noradrenochrome  (cytosol)
   Genes: CRYZ
   Evidence: PMID 9164836

47. HMR_6807
   6,7-dihydroxy-1,2,3,4-tetrahydroisoquinoline + H2O <=> dopamine + formaldehyde  (cytosol)
   Evidence: PMID 8891913

48. HMR_6758, EC 1.4.3.4, 1.4.3.6, 1.4.3.21, 1.4.3.22
   dopamine + H2O + O2 => 3,4-dihydroxyphenylacetaldehyde + H+ + H2O2 + NH3  (cytosol)
   Genes: AOC1 or MAOB or AOC3 or AOC2 or MAOA

49. HMR_6759, EC 4.2.1.78
   3,4-dihydroxyphenylacetaldehyde + dopamine <=> H2O + norlaudanosoline  (cytosol)
   Evidence: PMID 8891913, 10556560, 8891913, 8891913, 10556560, 10556560

50. HMR_6760, EC 1.2.1.5
   3,4-dihydroxyphenylacetaldehyde + H2O + NAD+ => 3,4-dihydroxyphenylacetate + 2 H+ + NADH  (cytosol)
   Genes: ALDH3B1 or ALDH3A1 or ALDH3B2 or ALDH1A3

51. HMR_6762, EC 2.1.1.6
   3,4-dihydroxyphenylacetate + SAM => H+ + homovanillate + SAH  (cytosol)
   Genes: COMT or LRRC51 or TOMT

52. HMR_6761, EC 1.2.1.5
   3,4-dihydroxyphenylacetaldehyde + H2O + NADP+ => 3,4-dihydroxyphenylacetate + 2 H+ + NADPH  (cytosol)
   Genes: ALDH3B1 or ALDH3A1 or ALDH3B2 or ALDH1A3

53. HMR_6763, EC 2.1.1.6
   dopamine + SAM => 3-methoxytyramine + H+ + SAH  (cytosol)
   Genes: COMT or LRRC51 or TOMT

54. HMR_6764, EC 1.4.3.4
   3-methoxytyramine + H2O + O2 => 3-methoxy-4-hydroxyphenylacetaldehyde + H+ + H2O2 + NH3  (cytosol)
   Genes: MAOB or MAOA

55. HMR_6766, EC 1.2.1.5
   3-methoxy-4-hydroxyphenylacetaldehyde + H2O + NAD+ => 2 H+ + homovanillate + NADH  (cytosol)
   Genes: ALDH3B1 or ALDH3A1 or ALDH3B2 or ALDH1A3
   Evidence: PMID 17379813, 18621017

56. HMR_6767, EC 1.2.1.5
   3-methoxy-4-hydroxyphenylacetaldehyde + H2O + NADP+ => 2 H+ + homovanillate + NADPH  (cytosol)
   Genes: ALDH3B1 or ALDH3A1 or ALDH3B2 or ALDH1A3
   Evidence: PMID 1898068

57. HMR_6808, EC 1.11.1.7
   dopamine + H2O2 => dopamine-O-quinone + 2 H2O  (cytosol)
   Genes: PRDX6 or EPX or PXDN or PXDNL or LPO
   Evidence: PMID 9164836

58. HMR_6711, EC 2.1.1.49
   SAM + tryptamine => H+ + N-methyltryptamine + SAH  (cytosol)
   Genes: INMT

59. HMR_6713, EC 1.4.3.4, 1.4.3.22
   H2O + O2 + tryptamine => H+ + H2O2 + indole-3-acetaldehyde + NH3  (cytosol)
   Genes: AOC1 or MAOB or MAOA

60. HMR_6714, EC 1.2.1.3
   H2O + indole-3-acetaldehyde + NAD+ => 2 H+ + indoleacetate + NADH  (cytosol)
   Genes: ALDH3A2 or ALDH2 or ALDH1B1 or ALDH9A1 or ALDH7A1

61. HMR_6715, EC 2.1.1.6
   indoleacetate + SAM => methyl-indole-3-acetate + SAH  (cytosol)
   Genes: COMT or LRRC51 or TOMT
   Evidence: PMID 8527006

62. HMR_6743, EC 2.1.1.28
   noradrenaline + SAM => adrenaline + H+ + SAH  (cytosol)
   Genes: PNMT

63. HMR_6750, EC 2.1.1.6
   noradrenaline + SAM => H+ + normetanephrine + SAH  (cytosol)
   Genes: COMT or LRRC51 or TOMT

64. HMR_6751, EC 1.4.3.4
   H2O + normetanephrine + O2 => 3-methoxy-4-hydroxyphenylglycolaldehyde + H+ + H2O2 + NH3  (cytosol)
   Genes: MAOB or MAOA

65. HMR_6752, EC 1.4.3.4
   H2O + noradrenaline + O2 => 3,4-dihydroxymandelaldehyde + H+ + H2O2 + NH3  (cytosol)
   Genes: MAOB or MAOA

66. HMR_6822
   noradrenaline => 5 H+ + noradrenochrome  (cytosol)

67. L-Tyrosine:Oxygen Oxidoreductase, EC 1.14.18.1
   2 H+ + O2 + tyrosine => H2O + L-dopa  (cytosol)
   Genes: TYR

68. HMR_6768, EC 2.6.1.1, 2.6.1.5, 2.6.1.57
   AKG + tyrosine => 4-hydroxyphenylpyruvate + glutamate  (cytosol)
   Genes: GOT1 or GOT2 or TAT
   Evidence: PMID 15865, 3207426, 4396841, 7719646, 7999802

69. HMR_6771, EC 5.3.2.1
   4-hydroxyphenylpyruvate => 2-hydroxy-3-(4-hydroxyphenyl)propenoate  (cytosol)
   Genes: MIF

70. HMR_6772, EC 1.13.11.27
   4-hydroxyphenylpyruvate + O2 => CO2 + homogentisate  (cytosol)
   Genes: HPD
   Evidence: PMID 2014797, 3037254, 4627454

71. HMR_6774, EC 1.13.11.5
   homogentisate + O2 => 4-maleylacetoacetate + H+  (cytosol)
   Genes: HGD
   Evidence: PMID 7705358, 9244427

72. HMR_6776, EC 5.2.1.2
   4-maleylacetoacetate => fumarylacetoacetate  (cytosol)
   Genes: GSTZ1

73. HMR_6778, EC 3.7.1.2
   fumarylacetoacetate + H2O => acetoacetate + fumarate + H+  (cytosol)
   Genes: FAH
   Evidence: PMID 8364576

74. (R)-4-Hydroxyphenyllactate Dehydrogenase, EC 1.1.1.222, 1.1.1.237
   4-hydroxyphenylpyruvate + H+ + NADH => 4-hydroxyphenyllactate + NAD+  (cytosol)

75. HMR_6783
   4-hydroxyphenyllactate => 4-coumarate + H2O  (cytosol)

76. HMR_6784, EC 6.2.1.12
   4-coumarate + ATP + CoA => 4-coumaroyl-CoA + AMP + PPi  (cytosol)

77. HMR 6785
   4-coumaroyl-CoA + CoA + H2O + NAD+ => 4-hydroxybenzoyl-CoA + acetyl-CoA + H+ + NADH  (cytosol)

78. 4-Hydroxybenzoyl Coenzyme A Hydrolase, EC 3.1.2.23
   4-hydroxybenzoyl-CoA + H2O => 4-hydroxybenzoate + CoA + H+  (cytosol)

79. HMR_4222, EC 2.6.1.7
   4-hydroxy-2-quinolinecarboxylic acid + glutamate + H2O <=> AKG + kynurenine  (cytosol)
   Genes: AADAT or KYAT3 or KYAT1
   Evidence: PMID 10756023, 10756023

80. HMR_4244, EC 2.6.1.7
   3-hydroxy-L-kynurenine + AKG => 4-(2-amino-3-hydroxyphenyl)-2,4-dioxobutanoate + glutamate  (cytosol)
   Genes: AADAT or KYAT3 or KYAT1
   Evidence: PMID 1017797

81. HMR_4245
   4-(2-amino-3-hydroxyphenyl)-2,4-dioxobutanoate => H2O + xanthurenate  (cytosol)
   Evidence: PMID 18124509, 6027578

82. HMR_4246, EC 2.6.1.7
   3-hydroxy-L-kynurenine + AKG <=> glutamate + H2O + xanthurenate  (cytosol)
   Genes: AADAT or KYAT3 or KYAT1
   Evidence: PMID 10559215, 8908429

83. HMR_6722, EC 2.6.1.-
   3-hydroxykynurenine-O-beta-D-glucoside + AKG <=> glutamate + H2O + xanthurenate-8-O-beta-D-glucoside  (cytosol)
   Genes: GOT1L1
   Evidence: PMID 10409626

84. HMR_6725, EC 2.6.1.1, 2.6.1.5, 2.6.1.57
   AKG + phenylalanine <=> glutamate + phenylpyruvate  (cytosol)
   Genes: GOT1 or GOT2 or TAT

85. HMR_6726, EC 1.13.11.27
   O2 + phenylpyruvate => 2-hydroxyphenylacetate + CO2  (cytosol)
   Genes: HPD

86. HMR_6727, EC 5.3.2.1
   phenylpyruvate => 2-hydroxy-3-phenylpropenoate  (cytosol)
   Genes: MIF

87. HMR_4248
   H+ + oxo-xanthurenate <=> xanthurenate  (cytosol)
   Evidence: PMID 8986443, 8908429

88. HMR_4220, EC 1.14.13.9
   3-hydroxy-L-kynurenine + H2O + NADP+ <=> H+ + kynurenine + NADPH + O2  (cytosol)
   Genes: KMO

89. HMR_4224, EC 3.7.1.3
   H2O + kynurenine => alanine + anthranilate + H+  (cytosol)
   Genes: KYNU
   Evidence: PMID 12850267, 2243296, 2732805, 377059, 501446, 6027578, 6466295

90. HMR_6720
   2 H+ + kynurenine + UDP-glucuronate => 3-hydroxykynurenine-O-beta-D-glucoside + UDP  (cytosol)

91. HMR_6721, EC 3.5.4.-
   3-hydroxykynurenine-O-beta-D-glucoside + NADH => 4-(2-amino-3-hydroxyphenyl)-4-oxobutanoic acid-O-glucoside + NAD+ + NH3  (cytosol)
   Evidence: PMID 10409626

92. HMR_6770, EC 1.4.3.2
   H2O + O2 + tyrosine => 4-hydroxyphenylpyruvate + H+ + H2O2 + NH3  (cytosol)
   Genes: IL4I1
   Evidence: PMID 15865, 3207426, 4396841, 7719646, 7999802

93. HMR_6787, EC 4.1.1.28
   H+ + tyrosine => CO2 + tyramine  (cytosol)
   Genes: DDC

94. HMR_6788, EC 2.1.1.49, 2.1.1.6
   SAM + tyramine => H+ + N-methyltyramine + SAH  (cytosol)
   Genes: COMT or LRRC51 or INMT or TOMT
   Evidence: PMID 9813302, 10552930

95. HMR_6802, EC 2.1.1.-
   N-methyltyramine + SAM => H+ + hordenine + SAH  (cytosol)

96. HMR_6803, EC 1.14.18.1
   hordenine + O2 => H2O + N,N-dimethyldopaminequinone  (cytosol)
   Genes: TYR
   Evidence: PMID 10620346

97. HMR_6806
   2 H+ + N,N-dimethylindoliumolate <=> N,N-dimethyldopaminequinone  (cytosol)
   Evidence: PMID 10620346

98. HMR_6789, EC 1.4.3.4, 1.4.3.21
   H2O + O2 + tyramine => 4-hydroxyphenylacetaldehyde + H+ + H2O2 + NH3  (cytosol)
   Genes: AOC1 or MAOB or AOC3 or AOC2 or MAOA

99. HMR_6790, EC 1.2.1.5
   4-hydroxyphenylacetaldehyde + H2O + NAD+ => 4-hydroxyphenylacetate + 2 H+ + NADH  (cytosol)
   Genes: ALDH3B1 or ALDH3A1 or ALDH3B2 or ALDH1A3

100. HMR_6792
   4-hydroxy-3-nitrophenylacetate + 2 H+ <=> 4-hydroxyphenylacetate + nitrite  (cytosol)
   Evidence: PMID 9586954

101. HMR_6791, EC 1.2.1.5
   4-hydroxyphenylacetaldehyde + H2O + NADP+ => 4-hydroxyphenylacetate + 2 H+ + NADPH  (cytosol)
   Genes: ALDH3B1 or ALDH3A1 or ALDH3B2 or ALDH1A3

102. L-Tyrosine, L-Dopa:Oxygen Oxidoreductase, EC 1.14.18.1
   O2 + tyrosine => H2O + L-dopaquinone  (cytosol)
   Genes: TYR

103. HMR_4225, EC 3.7.1.3
   3-hydroxy-L-kynurenine + H2O => 3-hydroxyanthranilate + alanine  (cytosol)
   Genes: KYNU

104. HMR_4227, EC 1.11.1.6
   2 3-hydroxyanthranilate + 4 O2 => cinnavalininate + 4 H+ + 2 H2O2 + 2 O2-  (cytosol)
   Genes: CAT

105. HMR_4231, EC 4.1.1.45
   2-amino-3-carboxymuconate semialdehyde + H+ => 2-aminomuconate semialdehyde + CO2  (cytosol)
   Genes: ACMSD
   Evidence: PMID 12140278

106. HMR_4232
   2-aminomuconate semialdehyde <=> H+ + H2O + picolinic acid  (cytosol)
   Evidence: PMID 9291104

107. HMR_4233, EC 1.2.1.32
   2-aminomuconate semialdehyde + H2O + NAD+ => 2-aminomuconate + 2 H+ + NADH  (cytosol)

108. HMR_4235, EC 1.5.1.-
   2-aminomuconate + H2O + NADPH => 2-oxoadipate + NADP+ + NH3  (cytosol)

109. HMR_4242, EC 1.3.8.6
   glutaryl-CoA + H+ + ubiquinone => CO2 + crotonyl-CoA + ubiquinol  (mitochondria)
   Genes: GCDH
   Evidence: PMID 3081514

110. HMR_4243, EC 1.3.8.6
   FAD + glutaryl-CoA + H+ => CO2 + crotonyl-CoA + FADH2  (mitochondria)
   Genes: GCDH

111. HMR_6708
   1-(1,2,3,4,5-pentahydroxypent-1-yl)-1,2,3,4-tetrahydro-beta-carboline-3-carboxylate + H2O <=> mannose + tryptophan  (cytosol)
   Evidence: PMID 10493906

112. HMR_4214, EC 1.13.11.11, 1.13.11.52
   O2 + tryptophan => L-formylkynurenine  (cytosol)
   Genes: IDO1 or TDO2 or IDO2
   Evidence: PMID 10564724, 446865, 7514170

113. HMR_4216, EC 3.5.1.49, 3.5.1.9
   H2O + L-formylkynurenine => formate + H+ + kynurenine  (cytosol)
   Genes: AFMID

114. HMR_4218, EC 3.7.1.3
   H2O + L-formylkynurenine => alanine + formylanthranilate + H+  (cytosol)
   Genes: KYNU
   Evidence: PMID 11354681, 162555, 17334708, 1772066

115. HMR_4219, EC 3.5.1.9
   formylanthranilate + H2O => anthranilate + formate + H+  (cytosol)
   Genes: AFMID
   Evidence: PMID 4140137, 4190298

116. HMR_6707, EC 4.1.1.28
   H+ + tryptophan => CO2 + tryptamine  (cytosol)
   Genes: DDC

117. HMR_6709
   beta-carboline + 2 H2O <=> tryptophan  (cytosol)

118. HMR_6710, EC 2.1.1.-
   beta-carboline + SAM => H+ + harman + SAH  (cytosol)
   Genes: (PRMT5 and PRMT1) or METTL13 or TFB1M or TARBP1 or TRMT11 or METTL22 or FTSJ1 or BUD23 or METTL2A or VCPKMT or NDUFAF5 or METTL4 or SETD6 or FBL or FTSJ3 or COQ5 or PRMT8 or NOP2 or HEMK1 or NSUN4 or TRMT13 or MRM2 or EEF1AKMT3 or METTL8 or EMG1 or METTL16 or NSUN5 or RRP8 or PRMT7 or TGS1 or ALKBH8 or METTL5 or ETFBKMT or METTL21C or CARM1 or SMYD2 or METTL21A or ECE2 or TRMT10A or METTL14 or MEPCE or EEF1AKMT1 or HEMK2 or PRMT2 or TYW3 or TFB2M or PRMT9 or METTL2B or TRMT10B or COMTD1 or METTL17 or LCMT2 or METTL15 or TMT1B or METTL18 or MRM3 or TRMT10C or NSUN3 or NSUN7 or CMTR2 or METTL23 or EHMT1 or KMT5A or PRMT3 or TMT1A or BCDIN3D or FBLL1 or PRMT6 or EEF1AKMT2 or EHMT2 or LCMT1 or METTL6 or CSKMT or NSUN6 or TRMT9B or MRM1
   Evidence: PMID 1528988

119. HMR_6716, EC 1.13.11.52
   5-hydroxy-L-tryptophan + O2 => 5-hydroxy-N-formylkynurenine  (cytosol)
   Genes: IDO1 or IDO2

120. HMR_6717, EC 3.5.1.9
   5-hydroxy-N-formylkynurenine + H2O => 5-hydroxykynurenine + formate + H+  (cytosol)
   Genes: AFMID

121. HMR_6718, EC 4.1.1.28
   5-hydroxykynurenine + H+ => 5-hydroxykynurenamine + CO2  (cytosol)
   Genes: DDC

122. HMR_6719, EC 1.4.3.4
   5-hydroxykynurenamine + O2 => 4,6-dihydroxyquinoline + H+ + H2O2 + NH3  (cytosol)
   Genes: MAOB or MAOA

123. HMR_6735, EC 2.1.1.6
   salsolinol + SAM => H+ + SAH + salsoline  (cytosol)
   Genes: COMT or LRRC51 or TOMT
   Evidence: PMID 8891913, 10556560, 8891913, 10556560, 10556560, 8891913, 8891913, 10556560

124. HMR_6736, EC 2.1.1.6
   salsolinol + SAM => H+ + N-methylsalsolinol + SAH  (cytosol)
   Genes: COMT or LRRC51 or TOMT
   Evidence: PMID 10556560, 8891913, 10556560, 8891913, 10556560, 8891913, 10556560, 8891913

125. HMR_6737, EC 2.1.1.-
   salsolinol + SAM => (R)-1,2-dimethyl-5,6-dihydroxy-tetrahydroisoquinoline + H+ + SAH  (cytosol)
   Genes: (PRMT5 and PRMT1) or METTL13 or TFB1M or TARBP1 or TRMT11 or METTL22 or FTSJ1 or BUD23 or METTL2A or VCPKMT or NDUFAF5 or METTL4 or SETD6 or FBL or FTSJ3 or COQ5 or PRMT8 or NOP2 or HEMK1 or NSUN4 or TRMT13 or MRM2 or EEF1AKMT3 or METTL8 or EMG1 or METTL16 or NSUN5 or RRP8 or PRMT7 or TGS1 or ALKBH8 or METTL5 or ETFBKMT or METTL21C or CARM1 or SMYD2 or METTL21A or ECE2 or TRMT10A or METTL14 or MEPCE or EEF1AKMT1 or HEMK2 or PRMT2 or TYW3 or TFB2M or PRMT9 or METTL2B or TRMT10B or COMTD1 or METTL17 or LCMT2 or METTL15 or TMT1B or METTL18 or MRM3 or TRMT10C or NSUN3 or NSUN7 or CMTR2 or METTL23 or EHMT1 or KMT5A or PRMT3 or TMT1A or BCDIN3D or FBLL1 or PRMT6 or EEF1AKMT2 or EHMT2 or LCMT1 or METTL6 or CSKMT or NSUN6 or TRMT9B or MRM1
   Evidence: PMID 11008878

126. HMR_6739, EC 2.1.1.6
   salsolinol-1-carboxylate + SAM => H+ + SAH + salsoline-1-carboxylate  (cytosol)
   Genes: COMT or LRRC51 or TOMT
   Evidence: PMID 8891913, 10556560, 10556560, 8891913, 10556560, 10556560, 8891913, 8891913

127. HMR_6740, EC 4.1.1.28
   salsolinol-1-carboxylate => 1,2-dehydrosalsolinol + CO2 + 2 H+  (cytosol)
   Genes: DDC
   Evidence: PMID 10556560, 8891913, 10556560, 8891913, 10556560, 8891913, 10556560, 8891913

128. HMR_6798, EC 2.4.1.17
   3,5,3-triiodo-L-thyronine-beta-D-glucuronoside + H+ + UDP <=> triiodothyronine + UDP-glucuronate  (cytosol)
   Genes: UGT2B10 or UGT2A3 or UGT2B28 or UGT3A1 or UGT2B4 or UGT1A6 or UGT3A2 or UGT2B7 or UGT2A1 or UGT2B15 or UGT2B17 or UGT2B11 or UGT1A5 or UGT1A9 or UGT1A1 or UGT1A8 or UGT1A10 or UGT1A3 or UGT1A7 or UGT1A4
   Evidence: PMID 7263841, 8405382

129. Thyroxine 5'-Deiodinase, EC 1.97.1.10, 1.97.1.11
   3,3-diiodo-L-thyronine + iodide + NADP+ <=> NADPH + triiodothyronine  (cytosol)
   Genes: DIO3 or DIO2 or DIO1

130. HMR_6840, EC 1.97.1.10
   3,5-diiodo-L-thyronine + iodide + NADP+ <=> NADPH + triiodothyronine  (cytosol)
   Genes: DIO2 or DIO1

131. L-Thyroxine Iodohydrolase (Reducing), EC 1.97.1.10
   iodide + NADP+ + triiodothyronine <=> NADPH + thyroxine  (cytosol)
   Genes: DIO2 or DIO1

132. HMR_6800, EC 2.4.1.17
   3,5,3,5-tetraiodo-L-thyronine-beta-D-glucuronoside + H+ + UDP <=> thyroxine + UDP-glucuronate  (cytosol)
   Genes: UGT2B10 or UGT2A3 or UGT2B28 or UGT3A1 or UGT2B4 or UGT1A6 or UGT3A2 or UGT2B7 or UGT2A1 or UGT2B15 or UGT2B17 or UGT2B11 or UGT1A5 or UGT1A9 or UGT1A1 or UGT1A8 or UGT1A10 or UGT1A3 or UGT1A7 or UGT1A4
   Evidence: PMID 7263841, 8405382

133. HMR_6828, EC 2.4.1.17
   3,3-diiodo-L-thyronine + UDP-glucuronate => 3,3-diiodo-L-thyronine-beta-D-glucuronoside + H+ + UDP  (cytosol)
   Genes: UGT2B10 or UGT2A3 or UGT2B28 or UGT3A1 or UGT2B4 or UGT1A6 or UGT3A2 or UGT2B7 or UGT2A1 or UGT2B15 or UGT2B17 or UGT2B11 or UGT1A5 or UGT1A9 or UGT1A1 or UGT1A8 or UGT1A10 or UGT1A3 or UGT1A7 or UGT1A4
   Evidence: PMID 7263841

134. HMR_6836, EC 2.4.1.17
   3,3,5-triiodo-L-thyronine-beta-D-glucuronoside + H+ + UDP <=> reverse triiodthyronine + UDP-glucuronate  (cytosol)
   Genes: UGT2B10 or UGT2A3 or UGT2B28 or UGT3A1 or UGT2B4 or UGT1A6 or UGT3A2 or UGT2B7 or UGT2A1 or UGT2B15 or UGT2B17 or UGT2B11 or UGT1A5 or UGT1A9 or UGT1A1 or UGT1A8 or UGT1A10 or UGT1A3 or UGT1A7 or UGT1A4
   Evidence: PMID 1339448, 7263841, 8405382

135. Thyroxine 5'-Deiodinase, EC 1.97.1.10
   3,3-diiodo-L-thyronine + iodide + NADP+ <=> NADPH + reverse triiodthyronine  (cytosol)
   Genes: DIO2 or DIO1

136. HMR 6838, EC 2.8.2.-
   PAPS + reverse triiodthyronine => 3,5,3-triiodothyronine-4-sulfate + H+ + PAP  (cytosol)
   Genes: SULT1B1 or SULT1C2
   Evidence: PMID 10199779, 9463486, 8767510, 11397879, 12039030

137. Steryl-Sulfatase, EC 3.1.6.2
   3,5,3-triiodothyronine-4-sulfate + H2O => H+ + reverse triiodthyronine + sulfate  (cytosol)
   Genes: STS
   Evidence: PMID 3988241, 8767510, 2765556, 7263841, 11861502

138. HMR_6842, EC 2.4.1.17
   3,5-diiodo-L-thyronine-beta-D-glucuronoside + H+ + UDP <=> 3,5-diiodo-L-thyronine + UDP-glucuronate  (cytosol)
   Genes: UGT2B10 or UGT2A3 or UGT2B28 or UGT3A1 or UGT2B4 or UGT1A6 or UGT3A2 or UGT2B7 or UGT2A1 or UGT2B15 or UGT2B17 or UGT2B11 or UGT1A5 or UGT1A9 or UGT1A1 or UGT1A8 or UGT1A10 or UGT1A3 or UGT1A7 or UGT1A4
   Evidence: PMID 3988241, 7263841, 8333863

139. HMR 6844, EC 2.8.2.-
   3,5-diiodo-L-thyronine + PAPS => 3,5-diiodo-L-thyronine-4-O-sulfate + H+ + PAP  (cytosol)
   Genes: SULT1B1 or SULT1C2
   Evidence: PMID 10199779, 9463486, 8767510, 11397879, 12039030

140. HMR_6845, EC 3.1.6.2
   3,5-diiodo-L-thyronine-4-O-sulfate + H2O => 3,5-diiodo-L-thyronine + H+ + sulfate  (cytosol)
   Genes: STS
   Evidence: PMID 3988241, 8767510, 2765556, 7263841, 11861502

141. HMR_6848, EC 1.97.1.10
   3,5-diiodo-L-thyronine + NADPH <=> 3-monoiodo-L-thyronine + iodide + NADP+  (cytosol)
   Genes: DIO2 or DIO1

142. HMR 6850, EC 2.8.2.-
   3-monoiodo-L-thyronine + PAPS => 3-monoiodo-L-thyronine-4-O-sulfate + H+ + PAP  (cytosol)
   Genes: SULT1B1 or SULT1C2
   Evidence: PMID 10199779, 9463486, 8767510, 11397879, 12039030

143. HMR_6851, EC 3.1.6.2
   3-monoiodo-L-thyronine-4-O-sulfate + H2O => 3-monoiodo-L-thyronine + H+ + sulfate  (cytosol)
   Genes: STS
   Evidence: PMID 3988241, 8767510, 2765556, 7263841, 11861502

144. HMR_6830, EC 2.4.1.17
   3,3-diiodo-L-thyronine + UDP-glucuronate => 3,3-diiodo-L-thyronine-beta-D-glucuronoside + H+ + UDP  (endoplasmic reticulum)
   Genes: UGT2B10 or UGT2A3 or UGT2B28 or UGT3A1 or UGT2B4 or UGT1A6 or UGT3A2 or UGT2B7 or UGT2A1 or UGT2B15 or UGT2B17 or UGT2B11 or UGT1A5 or UGT1A9 or UGT1A1 or UGT1A8 or UGT1A10 or UGT1A3 or UGT1A7 or UGT1A4
   Evidence: PMID 7263841

145. HMR_6843, EC 2.4.1.17
   3,5-diiodo-L-thyronine + UDP-glucuronate => 3,5-diiodo-L-thyronine-beta-D-glucuronoside + H+ + UDP  (endoplasmic reticulum)
   Genes: UGT2B10 or UGT2A3 or UGT2B28 or UGT3A1 or UGT2B4 or UGT1A6 or UGT3A2 or UGT2B7 or UGT2A1 or UGT2B15 or UGT2B17 or UGT2B11 or UGT1A5 or UGT1A9 or UGT1A1 or UGT1A8 or UGT1A10 or UGT1A3 or UGT1A7 or UGT1A4
   Evidence: PMID 3988241, 7263841, 8333863

146. HMR_6849, EC 1.97.1.10
   3,5-diiodo-L-thyronine + NADPH <=> 3-monoiodo-L-thyronine + iodide + NADP+  (endoplasmic reticulum)
   Genes: DIO2 or DIO1

147. HMR_6827, EC 1.97.1.10, 1.97.1.11
   3,3-diiodo-L-thyronine + iodide + NADP+ <=> NADPH + triiodothyronine  (endoplasmic reticulum)
   Genes: DIO3 or DIO2 or DIO1

148. HMR_6799, EC 2.4.1.17
   triiodothyronine + UDP-glucuronate => 3,5,3-triiodo-L-thyronine-beta-D-glucuronoside + H+ + UDP  (endoplasmic reticulum)
   Genes: UGT2B10 or UGT2A3 or UGT2B28 or UGT3A1 or UGT2B4 or UGT1A6 or UGT3A2 or UGT2B7 or UGT2A1 or UGT2B15 or UGT2B17 or UGT2B11 or UGT1A5 or UGT1A9 or UGT1A1 or UGT1A8 or UGT1A10 or UGT1A3 or UGT1A7 or UGT1A4
   Evidence: PMID 7263841, 8405382

149. HMR_6841, EC 1.97.1.10
   3,5-diiodo-L-thyronine + iodide + NADP+ <=> NADPH + triiodothyronine  (endoplasmic reticulum)
   Genes: DIO2 or DIO1

150. HMR_6855, EC 1.97.1.10
   iodide + NADP+ + triiodothyronine <=> NADPH + thyroxine  (endoplasmic reticulum)
   Genes: DIO2 or DIO1

151. HMR_6801, EC 2.4.1.17
   thyroxine + UDP-glucuronate => 3,5,3,5-tetraiodo-L-thyronine-beta-D-glucuronoside + H+ + UDP  (endoplasmic reticulum)
   Genes: UGT2B10 or UGT2A3 or UGT2B28 or UGT3A1 or UGT2B4 or UGT1A6 or UGT3A2 or UGT2B7 or UGT2A1 or UGT2B15 or UGT2B17 or UGT2B11 or UGT1A5 or UGT1A9 or UGT1A1 or UGT1A8 or UGT1A10 or UGT1A3 or UGT1A7 or UGT1A4
   Evidence: PMID 7263841, 8405382

152. HMR_6835, EC 1.97.1.10
   3,3-diiodo-L-thyronine + iodide + NADP+ <=> NADPH + reverse triiodthyronine  (endoplasmic reticulum)
   Genes: DIO2 or DIO1

153. HMR_6837, EC 2.4.1.17
   reverse triiodthyronine + UDP-glucuronate => 3,3,5-triiodo-L-thyronine-beta-D-glucuronoside + H+ + UDP  (endoplasmic reticulum)
   Genes: UGT2B10 or UGT2A3 or UGT2B28 or UGT3A1 or UGT2B4 or UGT1A6 or UGT3A2 or UGT2B7 or UGT2A1 or UGT2B15 or UGT2B17 or UGT2B11 or UGT1A5 or UGT1A9 or UGT1A1 or UGT1A8 or UGT1A10 or UGT1A3 or UGT1A7 or UGT1A4
   Evidence: PMID 1339448, 7263841, 8405382

154. L-Phenylalanine:Oxygen Oxidoreductase (Decarboxylating), EC 1.11.1.7
   O2 + phenylalanine => 2-phenylacetamide + CO2 + H2O  (cytosol)
   Genes: PRDX6 or EPX or PXDN or PXDNL or LPO

155. 2-Phenylacetamide Amidohydrolase, EC 3.5.1.4
   2-phenylacetamide + H2O => H+ + NH3 + phenylacetate  (cytosol)
   Genes: FAAH2

156. HMR_8794
   ATP + CoA + phenylacetate => AMP + phenylacetyl-CoA + PPi  (cytosol)

157. HMR_8795
   glutamine + phenylacetyl-CoA => CoA + phenylacetylglutamine  (cytosol)

158. HMR_8796, EC 2.3.1.13
   glycine + phenylacetyl-CoA => CoA + phenylacetylglycine  (cytosol)
   Genes: GLYAT

159. HMR_8539, EC 1.14.16.1
   O2 + phenylalanine + tetrahydrobiopterin => 4alpha-hydroxytetrahydrobiopterin + tyrosine  (cytosol)
   Genes: PAH

160. HMR_6829, EC 2.8.2.-
   3,3-diiodo-L-thyronine + PAPS => 3,3-diiodo-L-thyronine-4-O-sulfate + H+ + PAP  (cytosol)
   Genes: NDST1 or UST or CHST10 or CHST8 or SULT4A1 or CHST5 or HS6ST1 or NDST4 or CHST4 or CHST7 or HS2ST1 or CHST9 or GAL3ST2 or NDST3 or NDST2 or HS6ST2 or SULT1B1 or CHST2 or GAL3ST3 or CHST6 or HS6ST3 or GAL3ST4 or SULT1C4 or SULT1C2
   Evidence: PMID 10199779, 9463486, 8767510, 11397879, 12039030

161. HMR_6831, EC 3.1.6.2
   3,3-diiodo-L-thyronine-4-O-sulfate + H2O => 3,3-diiodo-L-thyronine + H+ + sulfate  (cytosol)
   Genes: STS
   Evidence: PMID 8767510, 2765556, 7263841, 11861502, 3988241